CL_bin_12_pep (JianfengLiu1/Biohydrogen_GEMs_iMeta): ATP-driven transport
Organism: an organism or community that the file does not name
11 reactions and 5 genes.
The model file names no subsystems; reactions are grouped by the subsystem or pathway that their identifiers have in BiGG, VMH, KEGG or MetaCyc, so a group may be only a fragment of its pathway.

reaction | equation | compartment | EC | gene rule | PMID
L-arginine transport via ABC system | L-Arginine [extracellular space] + ATP [cytosol] + H2O [cytosol] -> ADP [cytosol] + L-Arginine [cytosol] + H+ [cytosol] + Phosphate [cytosol] | several | 3.6.3.21 | CL_bin_12_GM000531 or CL_bin_12_GM001047 or CL_bin_12_GM001048 or CL_bin_12_GM001206 | -
L-asparagine transport via ABC system | L-Asparagine [extracellular space] + ATP [cytosol] + H2O [cytosol] -> ADP [cytosol] + L-Asparagine [cytosol] + H+ [cytosol] + Phosphate [cytosol] | several | - | CL_bin_12_GM000531 or CL_bin_12_GM001047 or CL_bin_12_GM001048 | -
Glycine transport via ABC system | ATP [cytosol] + Glycine [extracellular space] + H2O [cytosol] -> ADP [cytosol] + Glycine [cytosol] + H+ [cytosol] + Phosphate [cytosol] | several | - | CL_bin_12_GM000531 or CL_bin_12_GM001047 or CL_bin_12_GM001048 | -
L-lysine transport via ABC system | ATP [cytosol] + H2O [cytosol] + L-Lysine [extracellular space] -> ADP [cytosol] + H+ [cytosol] + L-Lysine [cytosol] + Phosphate [cytosol] | several | 3.6.3.21 | CL_bin_12_GM000531 or CL_bin_12_GM001047 or CL_bin_12_GM001048 | -
NAabc | ATP [cytosol] + H2O [cytosol] + Sodium [extracellular space] -> ADP [cytosol] + H+ [cytosol] + Sodium [cytosol] + Phosphate [cytosol] | several | - | CL_bin_12_GM001460 | -
PHEabc | ATP [cytosol] + H2O [cytosol] + L-Phenylalanine [extracellular space] -> ADP [cytosol] + H+ [cytosol] + L-Phenylalanine [cytosol] + Phosphate [cytosol] | several | - | CL_bin_12_GM000531 or CL_bin_12_GM001047 or CL_bin_12_GM001048 | -
Raffinose transport via ABC system (import) | ATP [cytosol] + H2O [cytosol] + Raffinose [extracellular space] -> ADP [cytosol] + H+ [cytosol] + Phosphate [cytosol] + Raffinose [cytosol] | several | - | - | -
L-serine transport via ABC system | ATP [cytosol] + H2O [cytosol] + L-Serine [extracellular space] -> ADP [cytosol] + H+ [cytosol] + Phosphate [cytosol] + L-Serine [cytosol] | several | - | CL_bin_12_GM000531 or CL_bin_12_GM001047 or CL_bin_12_GM001048 | -
L-threonine transport via ABC system | ATP [cytosol] + H2O [cytosol] + L-Threonine [extracellular space] -> ADP [cytosol] + H+ [cytosol] + Phosphate [cytosol] + L-Threonine [cytosol] | several | - | CL_bin_12_GM000531 or CL_bin_12_GM001047 or CL_bin_12_GM001048 | -
TRPabc | ATP [cytosol] + H2O [cytosol] + L-Tryptophan [extracellular space] -> ADP [cytosol] + H+ [cytosol] + Phosphate [cytosol] + L-Tryptophan [cytosol] | several | - | CL_bin_12_GM000531 or CL_bin_12_GM001047 or CL_bin_12_GM001048 | -
TYRabc | ATP [cytosol] + H2O [cytosol] + L-Tyrosine [extracellular space] -> ADP [cytosol] + H+ [cytosol] + Phosphate [cytosol] + L-Tyrosine [cytosol] | several | - | CL_bin_12_GM000531 or CL_bin_12_GM001047 or CL_bin_12_GM001048 | -